bin14.mdl (vicru93/Community-scale-metabolic-modelling-in-AD): Vitamin B6 metabolism
Organism: an organism or community that the file does not name
6 reactions and 10 genes.
The model file names no subsystems; reactions are grouped by the subsystem or pathway that their identifiers have in BiGG, VMH, KEGG or MetaCyc, so a group may be only a fragment of its pathway.

1. Pyridoxamine-5'-phosphate:oxygen oxidoreductase (deaminating) (rxn00208_c0), EC 1.4.3.5
   H2O + O2 + Pyridoxamine phosphate => NH3 + Pyridoxal phosphate + H2O2  (cytosol)
   Genes: bin14.fa_assembly.RAST.CDS.1037_mRNA and bin14.fa_assembly.RAST.CDS.1037

2. NAD-dependent threonine 4-phosphate dehydrogenase (rxn03951_c0), EC 1.1.1.262
   NAD + 4-(Phosphonooxy)-threonine <=> NADH + H+ + 2-Amino-3-oxo-4-phosphonooxybutyrate  (cytosol)
   Genes: bin14.fa_assembly.RAST.CDS.1738_mRNA and bin14.fa_assembly.RAST.CDS.1773 and bin14.fa_assembly.RAST.CDS.1773_mRNA and bin14.fa_assembly.RAST.CDS.1738

3. 4-phospho-D-erythronate:NAD+ 2-oxidoreductase (rxn02939_c0), EC 1.1.1.290
   NAD + 4-Phosphoerythronate <=> NADH + H+ + 2-Oxo-3-hydroxy-4-phosphobutanoate  (cytosol)
   Genes: bin14.fa_assembly.RAST.CDS.1049_mRNA and bin14.fa_assembly.RAST.CDS.1049

4. O-Phospho-4-hydroxy-L-threonine:2-oxoglutarate aminotransferase (rxn03445_c0), EC 2.6.1.52
   2-Oxoglutarate + 4-(Phosphonooxy)-threonine <=> L-Glutamate + 2-Oxo-3-hydroxy-4-phosphobutanoate  (cytosol)
   Genes: bin14.fa_assembly.RAST.CDS.1607 and bin14.fa_assembly.RAST.CDS.1607_mRNA

5. Pyridoxine 5-phosphate:oxygen oxidoreductase (deaminating) (rxn00209_c0), EC 1.4.3.5
   O2 + Pyridoxine phosphate => Pyridoxal phosphate + H2O2  (cytosol)
   Genes: bin14.fa_assembly.RAST.CDS.1037_mRNA and bin14.fa_assembly.RAST.CDS.1037

6. Pyridoxal 5-phosphate synthase (rxn05144_c0)
   L-Glutamine + Glyceraldehyde3-phosphate + D-Ribulose5-phosphate => 3 H2O + Phosphate + Pyridoxal phosphate + L-Glutamate + H+  (cytosol)

Genes: bin14.fa_assembly.RAST.CDS.1037_mRNA, bin14.fa_assembly.RAST.CDS.1037, bin14.fa_assembly.RAST.CDS.1738_mRNA, bin14.fa_assembly.RAST.CDS.1773, bin14.fa_assembly.RAST.CDS.1773_mRNA, bin14.fa_assembly.RAST.CDS.1738, bin14.fa_assembly.RAST.CDS.1049_mRNA, bin14.fa_assembly.RAST.CDS.1049, bin14.fa_assembly.RAST.CDS.1607, bin14.fa_assembly.RAST.CDS.1607_mRNA